Novobiocin biosynthesis in Acinetobacter baumannii (strain AYE)
Subsystem of Path2Models BMID000000141405, a genome-scale metabolic model of Acinetobacter baumannii (strain AYE). It holds 2 reactions and 6 genes.
The model assigns no subsystems; reactions are grouped by the KEGG pathway of their KEGG reaction, so a group may be only a fragment of its pathway. Arrows are two-way because the pipeline did not curate directions.

1. L-tyrosine:2-oxoglutarate aminotransferase (MNXR32524_i), EC 2.6.1.1, 2.6.1.5, 2.6.1.57, 2.6.1.9
   2-oxoglutarate + L-tyrosine zwitterion <-> 3-(4-hydroxyphenyl)pyruvate + L-glutamate  (intracellular)
   Genes: ABAYE0951 or ABAYE3130 or ABAYE3795 or MetaCyc_GJXF_3659_MONOMER
   KEGG R00734

2. Prephenate:NAD+ oxidoreductase(decarboxylating) (MNXR4402_i), EC 1.3.1.12, 1.3.1.43, 1.3.1.52
   prephenate + NAD(+) <-> NADH(2-) + CO(2) + 3-(4-hydroxyphenyl)pyruvate  (intracellular)
   Genes: ABAYE1207 or MetaCyc_GJXF_1184_MONOMER
   KEGG R01728